Biosynthesis of type II polyketide products - Streptomyces sp. RLB1-33
KEGG pathway strl01057
Organism: Streptomyces sp. RLB1-33 (Prokaryotes > Bacteria > Actinomycetota > Streptomyces)
Projected from a reference pathway through KEGG orthologs, so not all of it need apply to this organism.
Class: Metabolism > Metabolism of terpenoids and polyketides

## Dihydrokalafungin biosynthesis, octaketide => dihydrokalafungin (module M00779, partly present)
(1) Octaketide bicyclic intermediate => (S)-Chiral alcohol. Octaketide bicyclic intermediate + NADPH + H+ <=> (S)-Chiral alcohol + NADP+ (R09306, EC 1.1.1.-). Catalysed by ketoreductase RED1: HEP84_01605.
(2) (S)-Chiral alcohol <=> (S)-Hemiketal (R09307). Catalysed by ketoreductase RED1: HEP84_01605.
(3) (S)-Hemiketal => (S)-DNPA. (S)-Hemiketal <=> (S)-DNPA + H2O (R09308, EC 4.2.1.-). Catalysed by ketoreductase RED1: HEP84_01605.
(4) (S)-DNPA <=> 6-Deoxydihydrokalafungin (R06695). Catalysed by enoyl reductase: HEP84_42885.
(5) 6-Deoxydihydrokalafungin => Dihydrokalafungin. Reaction R09314 then R05705 then R06696. No gene is listed for this step.

## Further reactions
Tetracycline => Chlortetracycline. Tetracycline + FADH2 + Cl- + Oxygen + H+ <=> Chlortetracycline + FAD + 2 H2O (R11478, EC 1.14.19.49). Catalysed by tetracycline 7-halogenase / FADH2 O2-dependent halogenase: HEP84_26850.
Tetrangomycin <=> Rabelomycin (R06656). Catalysed by bifunctional oxygenase/reductase: HEP84_26765.
Rabelomycin <=> 11-Deoxylandomycinone (R09346). Catalysed by bifunctional oxygenase/reductase: HEP84_26765.
7,9,12-Decaketide intermediate 3 <=> UWM6 (R09340). Catalysed by cyclase: HEP84_26735.
UWM6 <=> Rabelomycin (R09341). Catalysed by bifunctional hydroxylase/dehydrase: HEP84_26770.
2,3-Dehydro-UWM6 <=> Dehydrorabelomycin (R09343). Catalysed by bifunctional hydroxylase/dehydrase: HEP84_26770.

## Other genes on the map
HEP84_07605: flavin reductase family protein [K21297; EC 1.5.1.36]
HEP84_44360: flavin reductase family protein [K21297; EC 1.5.1.36]
HEP84_54010: flavin reductase family protein [K21297; EC 1.5.1.36]
